Path2Models BMID000000142806: Carbon fixation in photosynthetic organisms
Organism: Sinorhizobium meliloti 2011
22 reactions and 32 genes.
The model assigns no subsystems; reactions are grouped by the KEGG pathway of their KEGG reaction, so a group may be only a fragment of its pathway. Arrows are two-way because the pipeline did not curate directions.

1. D-fructose-1,6-bisphosphate D-glyceraldehyde-3-phosphate-lyase (glycerone-phosphate-forming), EC 4.1.2.13
   D-fructofuranose 1,6-bisphosphate(4-) <=> D-glyceraldehyde 3-phosphate + glycerone phosphate  (intracellular)
   Genes: SM2011_b20199 or SM2011_b21192 or SM2011_c03983
   KEGG R01068, R01070

2. D-glyceraldehyde-3-phosphate:NAD+ oxidoreductase (phosphorylating), EC 1.2.1.12, 1.2.1.13, 1.2.1.59
   H(+) + NADH(2-) + 3-phosphonato-D-glyceroyl phosphate(4-) <=> D-glyceraldehyde 3-phosphate + NAD(+) + phosphate  (intracellular)
   Genes: SM2011_c03979
   KEGG R01061

3. D-glyceraldehyde-3-phosphate aldose-ketose-isomerase, EC 5.3.1.1
   glycerone phosphate <=> D-glyceraldehyde 3-phosphate  (intracellular)
   Genes: SM2011_c01023 or SM2011_c01614
   KEGG R01015

4. Sedoheptulose-7-phosphate:D-glyceraldehyde-3-phosphate glycolaldehyde transferase, EC 2.2.1.1
   sedoheptulose 7-phosphate(2-) + D-glyceraldehyde 3-phosphate <=> D-xylulose 5-phosphate(2-) + D-ribose 5-phosphate  (intracellular)
   Genes: SM2011_b20200 or SM2011_c00269 or SM2011_c00270 or SM2011_c02342 or SM2011_c03978
   KEGG R01641

5. D-ribose-5-phosphate aldose-ketose-isomerase, EC 5.3.1.20, 5.3.1.6
   D-ribulose 5-phosphate(2-) <=> D-ribose 5-phosphate  (intracellular)
   Genes: SM2011_b20371 or SM2011_c00152 or SM2011_c01613
   KEGG R01056

6. D-Ribulose-5-phosphate 3-epimerase, EC 5.1.3.1
   D-xylulose 5-phosphate(2-) <=> D-ribulose 5-phosphate(2-)  (intracellular)
   Genes: SM2011_b20195 or SM2011_c00511
   KEGG R01529

7. ATP:D-ribulose-5-phosphate 1-phosphotransferase, EC 2.7.1.19
   H(+) + D-ribulose 1,5-bisphosphate(4-) + ADP <=> D-ribulose 5-phosphate(2-) + ATP  (intracellular)
   Genes: SM2011_b20201
   KEGG R01523

8. D-Fructose 6-phosphate:D-glyceraldehyde-3-phosphate glycolaldehyde transferase, EC 2.2.1.1
   D-xylulose 5-phosphate(2-) + D-erythrose 4-phosphate(2-) <=> D-glyceraldehyde 3-phosphate + beta-D-fructofuranose 6-phosphate(2-)  (intracellular)
   Genes: SM2011_b20200 or SM2011_c00269 or SM2011_c00270 or SM2011_c02342 or SM2011_c03978
   KEGG R01067, R01830

9. D-glyceraldehyde-3-phosphate:NADP+ oxidoreductase (phosphorylating), EC 1.2.1.13, 1.2.1.59
   H(+) + 3-phosphonato-D-glyceroyl phosphate(4-) + NADPH <=> NADP(+) + D-glyceraldehyde 3-phosphate + phosphate  (intracellular)
   Genes: SM2011_c03979
   KEGG R01063

10. (S)-Malate:NADP+ oxidoreductase(oxaloacetate-decarboxylating), EC 1.1.1.38, 1.1.1.39, 1.1.1.40, 4.1.1.3
   CO(2) + pyruvate + NADPH <=> NADP(+) + (S)-malate  (intracellular)
   Genes: SM2011_c00169 or SM2011_c01126
   KEGG R00216

11. (S)-malate:NAD+ oxidoreductase, EC 1.1.1.299, 1.1.1.37, 1.1.1.38
   H(+) + NADH(2-) + oxaloacetate <=> NAD(+) + (S)-malate  (intracellular)
   Genes: SM2011_c02479
   KEGG R00342

12. (S)-malate:NAD+ oxidoreductase (decarboxylating), EC 1.1.1.38, 1.1.1.39, 1.1.1.40, 4.1.1.3
   NAD(+) + (S)-malate <=> NADH(2-) + CO(2) + pyruvate  (intracellular)
   Genes: SM2011_c00169 or SM2011_c01126
   KEGG R00214

13. ATP:oxaloacetate carboxy-lyase (transphosphorylating;phosphoenolpyruvate-forming), EC 4.1.1.49
   CO(2) + ADP + phosphoenolpyruvate <=> ATP + oxaloacetate  (intracellular)
   Genes: SM2011_c02562
   KEGG R00341

14. L-Aspartate:2-oxoglutarate aminotransferase, EC 2.6.1.1
   oxaloacetate + L-glutamate <=> 2-oxoglutarate + L-aspartate(1-)  (intracellular)
   Genes: SM2011_c01578 or SM2011_c04386
   KEGG R00355

15. L-Alanine:2-oxoglutarate aminotransferase, EC 2.6.1.2
   pyruvate + L-glutamate <=> 2-oxoglutarate + L-alanine zwitterion  (intracellular)
   Genes: SM2011_a1495 or SM2011_a2139 or SM2011_c01169 or SM2011_c01578 or SM2011_c04386
   KEGG R00258

16. phosphate:oxaloacetate carboxy-lyase (adding phosphate;phosphoenolpyruvate-forming), EC 4.1.1.31
   H(+) + oxaloacetate + phosphate <=> CO(2) + H2O + phosphoenolpyruvate  (intracellular)
   Genes: SM2011_c02562
   KEGG R00345

17. 3-phospho-D-glycerate carboxy-lyase (dimerizing; D-ribulose-1,5-bisphosphate-forming), EC 4.1.1.39
   2 H(+) + 2 3-phospho-D-glycerate <=> D-ribulose 1,5-bisphosphate(4-) + CO(2) + H2O  (intracellular)
   Genes: SM2011_b20197 or SM2011_b20198 or SM2011_b20393
   KEGG R00024

18. ATP:pyruvate,phosphate phosphotransferase, EC 2.7.9.1
   pyruvate + ATP + phosphate <=> H(+) + diphosphate(3-) + AMP + phosphoenolpyruvate  (intracellular)
   Genes: SM2011_c00025
   KEGG R00206

19. (S)-malate:NADP+ oxidoreductase, EC 1.1.1.299, 1.1.1.82
   H(+) + oxaloacetate + NADPH <=> NADP(+) + (S)-malate  (intracellular)
   Genes: SM2011_c02479
   KEGG R00343

20. D-Fructose-1,6-bisphosphate 1-phosphohydrolase, EC 3.1.3.11
   H2O + D-fructofuranose 1,6-bisphosphate(4-) <=> beta-D-fructofuranose 6-phosphate(2-) + phosphate  (intracellular)
   Genes: SM2011_b20202
   KEGG R00762, R04780

21. Sedoheptulose 1,7-bisphosphate D-glyceraldehyde-3-phosphate-lyase, EC 4.1.2.-, 4.1.2.13
   D-erythrose 4-phosphate(2-) + glycerone phosphate <=> sedoheptulose 1,7-bisphosphate(4-)  (intracellular)
   Genes: SM2011_b20199 or SM2011_b21192 or SM2011_c03983
   KEGG R01829

22. ATP:3-phospho-D-glycerate 1-phosphotransferase, EC 2.7.2.3
   3-phosphonato-D-glyceroyl phosphate(4-) + ADP <=> 3-phospho-D-glycerate + ATP  (intracellular)
   Genes: SM2011_c03981
   KEGG R01512